AGORA2 Enterococcus faecalis ATCC 6055: Butanoate metabolism
Organism: Enterococcus faecalis ATCC 6055
3 reactions and 4 genes.

1. acetolactate decarboxylase, EC 4.1.1.5
   (S)-2-Acetolactate + H+ => (R)-Acetoin + CO2  (cytosol)
   Genes: WOU_RS10125 or WP_010707673.1
   MetaNetX MNXR79588

2. acetoin dehydrogenase complex, EC 2.3.1.190
   (R)-Acetoin + CoA + NAD+ <=> Acetaldehyde + Acetyl-CoA + H+ + NADH  (cytosol)
   MetaNetX MNXR9077

3. Butyrate kinase, reversible, EC 2.7.2.7
   ATP + Butyrate <=> ADP + Butanoyl phosphate  (cytosol)
   Genes: WP_002397335.1 or WOU_RS12035
   MetaNetX MNXR6040

Genes: WOU_RS10125, WP_010707673.1, WP_002397335.1, WOU_RS12035